AGORA 1.03 Streptococcus thermophilus LMG 18311: Glutamate metabolism
Organism: Streptococcus thermophilus LMG 18311
5 reactions and 4 genes.

1. glutamate racemase, EC 5.1.1.3
   D-Glutamate ⇌ L-glutamate(1-)  (cytosol)
   Genes: 264199.4.peg.262

2. L-Alanine Transaminase, EC 2.6.1.2
   2-Oxoglutarate + L-alanine ⇌ L-glutamate(1-) + pyruvate  (cytosol)
   Genes: 264199.4.peg.1610

3. Glutamine Synthetase, EC 6.3.1.2
   ATP + L-glutamate(1-) + Ammonium → ADP + L-glutamine + H+ + phosphate  (cytosol)
   Genes: 264199.4.peg.1753

4. Glutamate Decarboxylase, EC 4.1.1.15
   L-glutamate(1-) + H+ → 4-Aminobutanoate + CO2  (cytosol)

5. glutamate dehydrogenase (NADP), EC 1.4.1.13, 1.4.1.3, 1.4.1.4
   L-glutamate(1-) + H2O + NADP+ ⇌ 2-Oxoglutarate + H+ + NADPH + Ammonium  (cytosol)
   Genes: 264199.4.peg.432

Genes: 264199.4.peg.1610, 264199.4.peg.1753, 264199.4.peg.432, 264199.4.peg.262